One subsystem of 1217694.0 (lanl/friendlyNets), a genome-scale metabolic model of Acinetobacter sp. CIP 64.2: 15 reactions and 8 genes.
The model file names no subsystems; reactions are grouped by the subsystem or pathway that their identifiers have in BiGG, VMH, KEGG or MetaCyc, so a group may be only a fragment of its pathway.

1. ATP:pantothenate 4'-phosphotransferase, EC 2.7.1.33
   PAN + ATP -> ADP + H+ + 4-phosphopantothenate  (cytosol)
   Genes: ENX17662.1

2. (R)-4'-Phosphopantothenate:L-cysteine ligase, EC 6.3.2.5
   CTP + 4-phosphopantothenate + L-Cysteine -> (R)-4'-Phosphopantothenoyl-L-cysteine + PPi + CMP + 2 H+  (cytosol)
   Genes: ENX17129.1

3. N-[(R)-4'-Phosphopantothenoyl]-L-cysteine carboxy-lyase, EC 4.1.1.36
   H+ + (R)-4'-Phosphopantothenoyl-L-cysteine -> CO2 + Phosphopantetheine  (cytosol)
   Genes: ENX17129.1

4. ATP:pantetheine-4'-phosphate adenylyltransferase, EC 2.7.7.3
   Phosphopantetheine + ATP -> PPi + Dephospho-CoA  (cytosol)
   Genes: ENX17595.1

5. ATP:dephospho-CoA 3'-phosphotransferase, EC 2.7.1.24
   Dephospho-CoA + ATP -> ADP + CoA + H+  (cytosol)
   Genes: ENX17306.1

6. (R)-4'-Phosphopantothenate:L-cysteine ligase, EC 6.3.2.5, 6.3.2.51
   ATP + L-Cysteine + 4-phosphopantothenate -> PPi + AMP + 2 H+ + (R)-4'-Phosphopantothenoyl-L-cysteine  (cytosol)
   Genes: ENX17129.1

7. ATP:pantothenate 4'-phosphotransferase, EC 2.7.1.33
   N-Pantothenoylcysteine + ATP -> ADP + H+ + (R)-4'-Phosphopantothenoyl-L-cysteine  (cytosol)
   Genes: ENX17662.1

8. (R)-Pantoate:NADP+ 2-oxidoreductase, EC 1.1.1.169
   Pantoate + NADP <-> 2-Dehydropantoate + NADPH + H+  (cytosol)
   Genes: ENX15533.1

9. 5,10-Methylenetetrahydrofolate:3-methyl-2-oxobutanoate hydroxymethyltransferase, EC 2.1.2.11
   H2O + 3-Methyl-2-oxobutanoate + 5-10-Methylenetetrahydrofolate <-> Tetrahydrofolate + 2-Dehydropantoate  (cytosol)
   Genes: ENX17405.1

10. ATP:pantothenate 4'-phosphotransferase, EC 2.7.1.33, 2.7.1.34
   Pantetheine + ATP -> ADP + H+ + Phosphopantetheine  (cytosol)
   Genes: ENX17662.1

11. 2,3-Dihydroxy-3-methylbutanoate:NADP+ oxidoreductase (isomerizing), EC 1.1.1.86
   ALCTT + NADPH + H+ <-> NADP + 2,3-Dihydroxy-isovalerate  (cytosol)
   Genes: ENX17102.1

12. 2,3-Dihydroxy-3-methylbutanoate hydro-lyase, EC 4.2.1.9
   2,3-Dihydroxy-isovalerate -> 3-Methyl-2-oxobutanoate + H2O  (cytosol)
   Genes: ENX18410.1

13. CoA:apo-[acyl-carrier-protein] pantetheinephosphotransferase, EC 2.7.8.-, 2.7.8.7
   CoA + apo-ACP -> Adenosine 3-5-bisphosphate + ACP  (cytosol)

14. ATP:(R)-pantoate 4-phosphotransferase, EC 2.7.1.169
   ATP + Pantoate -> ADP + H+ + (2R)-2-hydroxy-3,3-dimethyl-4-(phosphonatooxy)butanoate  (cytosol)

15. (R)-4-phosphopantoate:beta-alanine ligase (AMP-forming), EC 6.3.2.36
   (2R)-2-hydroxy-3,3-dimethyl-4-(phosphonatooxy)butanoate + ATP + beta-Alanine -> PPi + AMP + 2 H+ + 4-phosphopantothenate  (cytosol)

Genes: ENX17129.1, ENX18410.1, ENX17306.1, ENX17595.1, ENX17662.1, ENX15533.1, ENX17405.1, ENX17102.1

Subsystem: Pantothenate and CoA biosynthesis